Plant polysaccharide degradation in Bacillus pumilus ATCC 7061
Subsystem of AGORA2 Bacillus pumilus ATCC 7061, a genome-scale metabolic model of Bacillus pumilus ATCC 7061, version 2.01. It holds 6 reactions and 4 genes.

reaction | equation | compartment | EC | gene rule | PMID
ARABASE3e: arabinotriose arabinosidase | Arabinotriose + 2 H2O → 3 L-arabinose | extracellular space | 3.2.1.55 | g.2139.peg.2486 | -
STYSGH: a-galactosidase (stachyose) | H2O + Stachyose ⇌ D-Galactose + Raffinose | cytosol | 3.2.1.22 | g.2139.peg.3873 | -
RAFGH: Raffinose galactohydrolase | H2O + Raffinose → D-Galactose + Sucrose | cytosol | 3.2.1.22 | g.2139.peg.3873 | -
SUCR: sucrose hydrolyzing enzyme | H2O + Sucrose → D-Fructose + D-glucose | cytosol | 3.2.1.26 | g.2139.peg.2765 | -
RAFH: raffinose hydrolyzing enzyme | H2O + Raffinose → D-Fructose + Melibiose | cytosol | 3.2.1.26 | g.2139.peg.1831 | -
GALS3: a-galactosidase (melibiose) | H2O + Melibiose → D-Galactose + D-glucose | cytosol | 3.2.1.22 | g.2139.peg.3873 | -

Genes: g.2139.peg.2486, g.2139.peg.3873, g.2139.peg.1831, g.2139.peg.2765